Nucleotide sugar metabolism in Helicobacter pylori GAM260BSi
Subsystem of AGORA2 Helicobacter pylori GAM260BSi, a genome-scale metabolic model of Helicobacter pylori GAM260BSi, version 2.01. It holds 4 reactions and 3 genes.
Reactions are grouped by the subsystem they have in other AGORA2 strains.

1. GTP:alpha-D-glucose-1-phosphate guanylyltransferase (AGPGT)
   D-Glucose 1-phosphate + GTP + H+ -> GDP-glucose + Diphosphate  (cytoplasm)
   Genes: HMPREF1418_RS03915 or WP_001954275.1

2. Glucose-1-Phosphate Thymidylyltransferase (G1PTT), EC 2.7.7.24
   dTTP + D-Glucose 1-phosphate + H+ -> dTDP-glucose(2-) + Diphosphate  (cytoplasm)

3. DTDPglucose 4, 6-Dehydratase (TDPGDH), EC 4.2.1.46
   dTDP-glucose(2-) -> dTDP-4-dehydro-6-deoxy-alpha-D-glucose(2-) + H2O  (cytoplasm)

4. UDP-4-amino-4-deoxy-L-arabinose--oxoglutarate aminotransferase (OGLUAT)
   L-glutamate + UDP-4-ketopentose <-> 2-Oxoglutarate + UDP-4-amino-4-deoxy-L-arabinose  (cytoplasm)
   Genes: WP_001954985.1

Genes: HMPREF1418_RS03915, WP_001954275.1, WP_001954985.1